SRR9220502.asm1 (Gibbons-Lab/2021_microbiome_course_data): Transport, extracellular
Organism: an organism or community that the file does not name
63 reactions and 74 genes.
The model file names no subsystems; reactions are grouped by the subsystem or pathway that their identifiers have in BiGG, VMH, KEGG or MetaCyc, so a group may be only a fragment of its pathway.

1. 4 aminobutyrate reversible transport in via proton symport
   4-Aminobutanoate [extracellular space] + H+ [extracellular space] → 4-Aminobutanoate [cytosol] + H+ [cytosol]
   Genes: k141_35_505

2. Acetaldehyde reversible transport
   Acetaldehyde [extracellular space] ⇌ Acetaldehyde [cytosol]
   Genes: none (spontaneous)

3. N-acetyl-D-mannosamine transport via PTS
   N-Acetyl-D-mannosamine [extracellular space] + Phosphoenolpyruvate [cytosol] → N-Acetyl-D-mannosamine 6-phosphate [cytosol] + Pyruvate [cytosol]
   Genes: k141_116_142 or k141_35_519

4. Acetate transporter
   Acetate [extracellular space] → Acetate [cytosol]
   Genes: k141_108_38

5. 2 oxoglutarate reversible transport via symport
   2-Oxoglutarate [extracellular space] + H+ [extracellular space] → 2-Oxoglutarate [cytosol] + H+ [cytosol]
   Genes: k141_33_21 or k141_35_63 or k141_98_1

6. L alanine reversible transport via proton symport
   L-Alanine [extracellular space] + H+ [extracellular space] → L-Alanine [cytosol] + H+ [cytosol]
   Genes: k141_100_96 or k141_108_35 or k141_99_4

7. Alanine-Sodium symporter
   L-Alanine [extracellular space] + Sodium [extracellular space] → L-Alanine [cytosol] + Sodium [cytosol]
   Genes: k141_108_35 or k141_127_10 or k141_99_4

8. L arganine reversible transport via proton symport
   L-Arginine [extracellular space] + H+ [extracellular space] → L-Arginine [cytosol] + H+ [cytosol]
   Genes: k141_100_96 or k141_127_10 or k141_30_365

9. ARGtiDF
   L-Arginine [extracellular space] ⇌ L-Arginine [cytosol]
   Genes: k141_127_10

10. Benzoate transport (diffusion)
   Benzoate [extracellular space] ⇌ Benzoate [cytosol]
   Genes: none (spontaneous)

11. Choline transport via proton symport
   Choline [extracellular space] + H+ [extracellular space] → Choline [cytosol] + H+ [cytosol]
   Genes: k141_117_31 or k141_30_171 or k141_92_5

12. CO2 transporter via diffusion
   CO2 [extracellular space] ⇌ CO2 [cytosol]
   Genes: k141_54_8 (can also be spontaneous)

13. L cysteine reversible transport via proton symport
   L-Cysteine [extracellular space] + H+ [extracellular space] → L-Cysteine [cytosol] + H+ [cytosol]
   Genes: k141_30_241

14. Cytidine transport in via sodium symport
   Cytidine [extracellular space] + Sodium [extracellular space] → Cytidine [cytosol] + Sodium [cytosol]
   Genes: k141_100_88 or k141_116_128

15. Deoxyadenosine transport in via proton symport
   Deoxyadenosine [extracellular space] + H+ [extracellular space] → Deoxyadenosine [cytosol] + H+ [cytosol]
   Genes: k141_100_88 or k141_116_128

16. Deoxycytidine transport in via proton symport
   Deoxycytidine [extracellular space] + H+ [extracellular space] → Deoxycytidine [cytosol] + H+ [cytosol]
   Genes: k141_100_88 or k141_100_91 or k141_116_128

17. Deoxyguanosine transport in via proton symport
   Deoxyguanosine [extracellular space] + H+ [extracellular space] → Deoxyguanosine [cytosol] + H+ [cytosol]
   Genes: k141_116_128

18. Deoxyinosine transport in via proton symport
   Deoxyinosine [extracellular space] + H+ [extracellular space] → Deoxyinosine [cytosol] + H+ [cytosol]
   Genes: k141_116_128

19. Deoxyribose transport via ABC system
   ATP [cytosol] + Deoxyribose [extracellular space] + H2O [cytosol] → ADP [cytosol] + Deoxyribose [cytosol] + H+ [cytosol] + Phosphate [cytosol]
   Genes: k141_49_5 and k141_49_6 and k141_49_7 and k141_49_8

20. Deoxyuridine transport in via proton symport
   Deoxyuridine [extracellular space] + H+ [extracellular space] → Deoxyuridine [cytosol] + H+ [cytosol]
   Genes: k141_100_88 or k141_116_128

21. D lactate transport via proton symport
   H+ [extracellular space] + D-Lactate [extracellular space] → H+ [cytosol] + D-Lactate [cytosol]
   Genes: k141_35_154

22. Ethanolamine transport via diffusion  extracellular
   Ethanolamine [extracellular space] ⇌ Ethanolamine [cytosol]
   Genes: k141_116_185

23. Iron  II  transport
   Fe2+ [extracellular space] → Fe2+ [cytosol]
   Genes: k141_105_33 or k141_25_12 or k141_25_130 or k141_81_45

24. Formate transport via diffusion
   Formate [cytosol] → Formate [extracellular space]
   Genes: k141_80_37

25. Fructose transport via PEP:Pyr PTS (f6p generating)
   D-Fructose [extracellular space] + Phosphoenolpyruvate [cytosol] → D-Fructose 6-phosphate [cytosol] + Pyruvate [cytosol]
   Genes: k141_100_85 or (k141_100_85 and k141_112_130) or (k141_112_132 and k141_30_152) or (k141_81_83 and k141_81_84) or (k141_112_132 and k141_123_14 and k141_30_152) or (k141_112_133 and k141_123_15 and k141_30_152) or (k141_112_132 and k141_123_14 and k141_30_152 and k141_30_154)

26. Fumarate transport via proton symport (2 H)
   Fumarate [extracellular space] + 2 H+ [extracellular space] → Fumarate [cytosol] + 2 H+ [cytosol]
   Genes: k141_94_158

27. D-glucose transport in via proton symport
   D-Glucose [extracellular space] + H+ [extracellular space] → D-Glucose [cytosol] + H+ [cytosol]
   Genes: k141_35_367 or k141_49_76

28. L glutamine reversible transport via proton symport
   L-Glutamine [extracellular space] + H+ [extracellular space] → L-Glutamine [cytosol] + H+ [cytosol]
   Genes: k141_100_96

29. Glyceraldehyde facilitated diffusion
   D-Glyceraldehyde [extracellular space] ⇌ D-Glyceraldehyde [cytosol]
   Genes: k141_54_8 or k141_81_58

30. Glycolate transport via proton symport, reversible
   Glycolate [extracellular space] + H+ [extracellular space] → Glycolate [cytosol] + H+ [cytosol]
   Genes: k141_35_154 or k141_94_82

31. Glycerol transport via channel
   Glycerol [cytosol] ⇌ Glycerol [extracellular space]
   Genes: k141_54_8 or k141_81_58

32. Glycine reversible transport via proton symport
   Glycine [extracellular space] + H+ [extracellular space] → Glycine [cytosol] + H+ [cytosol]
   Genes: k141_100_96 or k141_108_35 or k141_39_2 or k141_99_4

33. Glycine transport via sodium symport
   Glycine [extracellular space] + Sodium [extracellular space] → Glycine [cytosol] + Sodium [cytosol]
   Genes: k141_108_35

34. Guanine transport
   Guanine [extracellular space] ⇌ Guanine [cytosol]
   Genes: k141_127_22

35. Guanine reversible transport via proton symport
   Guanine [extracellular space] + H+ [extracellular space] → Guanine [cytosol] + H+ [cytosol]
   Genes: k141_49_42 or k141_76_6

36. H2O transport via diffusion
   H2O [extracellular space] ⇌ H2O [cytosol]
   Genes: k141_49_76 or k141_54_8 or k141_81_58 (can also be spontaneous)

37. Hypoxanthine reversible transport via proton symport
   H+ [extracellular space] + Hypoxanthine [extracellular space] → H+ [cytosol] + Hypoxanthine [cytosol]
   Genes: k141_49_42 or k141_76_6

38. L lysine reversible transport via proton symport
   H+ [extracellular space] + L-Lysine [extracellular space] → H+ [cytosol] + L-Lysine [cytosol]
   Genes: k141_100_96

39. LYStiDF
   L-Lysine [extracellular space] ⇌ L-Lysine [cytosol]
   Genes: k141_100_96 or k141_127_10

40. L lactate reversible transport via proton symport
   H+ [extracellular space] + L-Lactate [extracellular space] → H+ [cytosol] + L-Lactate [cytosol]
   Genes: k141_31_19 or k141_35_154 or k141_94_82

41. Maltotetraose transport via ABC system, EC 3.6.3
   ATP [cytosol] + H2O [cytosol] + Maltotetraose [extracellular space] → ADP [cytosol] + H+ [cytosol] + Maltotetraose [cytosol] + Phosphate [cytosol]
   Genes: k141_123_27 and k141_123_28 and k141_123_29

42. Maltose transport in via proton symport
   H+ [extracellular space] + Maltose [extracellular space] → H+ [cytosol] + Maltose [cytosol]
   Genes: k141_108_72

43. Malate transport via proton symport (2 H)
   2 H+ [extracellular space] + L-Malate [extracellular space] → 2 H+ [cytosol] + L-Malate [cytosol]
   Genes: k141_94_158

44. D mannose transport in via proton symport
   H+ [extracellular space] + D-Mannose [extracellular space] → H+ [cytosol] + D-Mannose [cytosol]
   Genes: k141_108_72 or k141_35_206

45. Sodium transport (uniport)
   Sodium [extracellular space] → Sodium [cytosol]
   Genes: k141_123_60 or k141_49_76

46. Sodium proton antiporter  HNA is 11
   H+ [extracellular space] + Sodium [cytosol] → H+ [cytosol] + Sodium [extracellular space]
   Genes: k141_108_44 or k141_116_27 or k141_123_60 or k141_127_17

47. Ammonia reversible transport
   Ammonium [extracellular space] ⇌ Ammonium [cytosol]
   Genes: k141_127_43 or k141_81_58

48. Nmntp
   H+ [extracellular space] + NMN [extracellular space] → H+ [cytosol] + NMN [cytosol]
   Genes: k141_33_2

49. Phosphate reversible transport via symport
   H+ [extracellular space] + Phosphate [extracellular space] → H+ [cytosol] + Phosphate [cytosol]
   Genes: k141_35_134 or k141_35_398

50. Pantothenate reversible transport via proton symport
   H+ [extracellular space] + (R)-Pantothenate [extracellular space] → H+ [cytosol] + (R)-Pantothenate [cytosol]
   Genes: k141_123_62

51. L proline reversible transport via proton symport
   H+ [extracellular space] + L-Proline [extracellular space] → H+ [cytosol] + L-Proline [cytosol]
   Genes: k141_112_16 or k141_123_107 or k141_127_95 or k141_29_8 or k141_98_1

52. Na+/Proline-L symporter
   Sodium [extracellular space] + L-Proline [extracellular space] → Sodium [cytosol] + L-Proline [cytosol]
   Genes: k141_29_8

53. Pyruvate transport in via proton symport
   H+ [extracellular space] + Pyruvate [extracellular space] → H+ [cytosol] + Pyruvate [cytosol]
   Genes: k141_35_398

54. Succinate transport via proton symport
   H+ [extracellular space] + Succinate [extracellular space] → H+ [cytosol] + Succinate [cytosol]
   Genes: k141_123_135 or k141_33_21 or k141_94_158

55. Thymidine transport in via sodium symport
   Sodium [extracellular space] + Thymidine [extracellular space] → Sodium [cytosol] + Thymidine [cytosol]
   Genes: k141_100_88 or k141_116_128

56. Thymine reversible transport via facilated diffusion
   Thymine [extracellular space] ⇌ Thymine [cytosol]
   Genes: k141_127_22

57. Uracil transport via facilated diffusion
   Uracil [extracellular space] ⇌ Uracil [cytosol]
   Genes: k141_116_231 or k141_127_22

58. Urea transport via facilitate diffusion
   Urea [extracellular space] ⇌ Urea [cytosol]
   Genes: k141_49_76 or k141_54_8 or k141_81_58

59. Uridine transport in via proton symport
   H+ [extracellular space] + Uridine [extracellular space] → H+ [cytosol] + Uridine [cytosol]
   Genes: k141_100_88 or k141_100_91 or k141_116_128

60. D xylose reversible transport
   D-Xylose [extracellular space] ⇌ D-Xylose [cytosol]
   Genes: k141_94_11 or (k141_112_125 and k141_30_152 and k141_30_154)

61. Ornithine transport via diffusion
   Ornithine [extracellular space] ⇌ Ornithine [cytosol]
   Genes: k141_127_10

62. Putrescine/ornithine antiporter
   Ornithine [cytosol] + Putrescine [extracellular space] ⇌ Ornithine [extracellular space] + Putrescine [cytosol]
   Genes: k141_123_138

63. Orntithine reversible transport in via proton symport
   H+ [extracellular space] + Ornithine [extracellular space] → H+ [cytosol] + Ornithine [cytosol]
   Genes: k141_100_96